AGORA2 Staphylococcus aureus M0330: Folate metabolism
Organism: Staphylococcus aureus M0330
24 reactions and 18 genes.

- chorismate + L-glutamine -> 4-amino-4-deoxychorismate + L-glutamate in the cytosol. 4-amino-4-deoxychorismate synthase (EC 2.6.1.85), encoded by 1157023.3.1331_21.peg or 1157023.3.1332_22.peg. MetaNetX MNXR30623.
- 4-amino-4-deoxychorismate -> 4-Aminobenzoate + H+ + Pyruvate in the cytosol. 4-aminobenzoate synthase (EC 4.1.3.38), encoded by 1157023.3.1332_22.peg or 1157023.3.1333.peg. MetaNetX MNXR467.
- 2-Amino-4-hydroxy-6-hydroxymethyl-7,8-dihydropteridine + 4-Aminobenzoate -> Dihydropteroate + H2O in the cytosol. dihydropteroate synthase (EC 2.5.1.15), encoded by SYM_RS09610. MetaNetX MNXR1587.
- ATP + Dihydropteroate + L-glutamate -> ADP + 7,8-Dihydrofolate + H+ + phosphate in the cytosol. dihydrofolate synthase (EC 6.3.2.12), encoded by 1157023.3.2253_11_19.peg. MetaNetX MNXR32670.
- 7,8-Dihydrofolate + NADP+ <-> Folate + NADPH in the cytosol. dihydrofolate reductase (EC 1.5.1.3), encoded by SYM_RS14085. MetaNetX MNXR2269.
- 7,8-Dihydrofolate + H+ + NADPH <-> NADP+ + 5,6,7,8-Tetrahydrofolate in the cytosol. Dihydrofolate Reductase (EC 1.5.1.3), encoded by 1157023.3.2015_12.peg. Rhea 15012; KEGG R00939; MetaNetX MNXR97401.
- ATP + L-glutamate + 5,6,7,8-Tetrahydrofolate -> ADP + H+ + phosphate + Tetrahydrofolyl-[Glu](2) in the cytosol. TetrahydrofolateL-glutamate gamma-ligase (ADP-forming) (EC 6.3.2.17), encoded by 1157023.3.2253_11_19.peg. MetaNetX MNXR82872.
- ATP + Formate + 5,6,7,8-Tetrahydrofolate -> 10-Formyltetrahydrofolate + ADP + phosphate in the cytosol. Formate-Tetrahydrofolate Ligase (EC 6.3.2.17), encoded by SYM_RS15565. MetaNetX MNXR2319.
- 10-Formyltetrahydrofolate + ATP + 4 L-glutamate -> 10-formyltetrahydrofolate-[Glu](5) + ADP + 3 H2O + H+ + phosphate in the cytosol. Folylpolyglutamate Synthetase (10Fthf) (EC 6.3.2.17), encoded by SYM_RS15230 and SYM_RS15230. MetaNetX MNXR81305.
- H2O + 5,10-Methenyltetrahydrofolate <-> 10-Formyltetrahydrofolate + H+ in the cytosol. Methenyltetrahydrofolate Cyclohydrolase (EC 3.5.4.9), encoded by SYM_RS15565 or (SYM_RS12280 and SYM_RS12280). Rhea 23703; KEGG R01655; MetaNetX MNXR101748.
- 2-Amino-4-hydroxy-6-hydroxymethyl-7,8-dihydropteridine diphosphate + 4-Aminobenzoate -> Dihydropteroate + Diphosphate in the cytosol. dihydropteroate synthase (EC 2.5.1.15), encoded by 1157023.3.1129.peg. MetaNetX MNXR69004.
- 7,8-dihydroneopterin 3-triphosphate(4-) + 3 H2O -> Dihydroneopterin + 2 H+ + 3 phosphate in the cytosol. alkaline phosphatase (Dihydroneopterin) (EC 3.1.3.1), encoded by SYM_RS06850. MetaNetX MNXR603.
- Dihydroneopterin -> 2-Amino-4-hydroxy-6-hydroxymethyl-7,8-dihydropteridine + glycolaldehyde in the cytosol. dihydroneopterin aldolase (EC 4.1.2.25), encoded by 1157023.3.1130_7.peg. MetaNetX MNXR1567.
- 2-Amino-4-hydroxy-6-hydroxymethyl-7,8-dihydropteridine + ATP -> 2-Amino-4-hydroxy-6-hydroxymethyl-7,8-dihydropteridine diphosphate + AMP + H+ in the cytosol. 2-amino-4-hydroxy-6-hydroxymethyldihydropteridine diphosphokinase (EC 2.7.6.3), encoded by 1157023.3.1131.peg. MetaNetX MNXR55638.
- meso-2,6-Diaminoheptanedioate + H2O + NADP+ <-> H+ + L-2-Amino-6-oxopimelate + NADPH + Ammonium in the cytosol. Meso-diaminopimelate D-dehydrogenase (EC 1.4.1.16), encoded by 1157023.3.1990.peg. MetaNetX MNXR93769.
- 7,8-dihydroneopterin 3-triphosphate(4-) + H2O -> Dihydroneopterin monophosphate + H+ + Diphosphate in the cytosol. Dihydroneopterin triphosphate pyrophosphatase (EC 3.6.1.-), no gene assigned. MetaNetX MNXR1717.
- Dihydroneopterin monophosphate + H2O -> Dihydroneopterin + phosphate in the cytosol. Dihydroneopterin monophosphate dephosphorylase (EC 3.6.1.-), no gene assigned. MetaNetX MNXR1716.
- 5-formyltetrahydrofolate(2-) + ATP -> ADP + 5,10-Methenyltetrahydrofolate + phosphate in the cytosol. 5-Formethyltetrahydrofolate Cyclo-Ligase (EC 6.3.3.2), encoded by SYM_RS14680. Rhea 10491; KEGG R02301; MetaNetX MNXR99668.
- 5,10-Methylenetetrahydrofolate + NADP+ <-> 5,10-Methenyltetrahydrofolate + NADPH in the cytosol. Methylenetetrahydrofolate Dehydrogenase (NADP) (EC 1.5.1.5), encoded by SYM_RS12280 and SYM_RS12280. Rhea 22815; KEGG R01220; MetaNetX MNXR101749.
- 5-Methyltetrahydrofolate + NADP+ <-> 2 H+ + 5,10-Methylenetetrahydrofolate + NADPH in the cytosol. methylenetetrahydrofolate reductase NADPH2 (EC 1.5.1.20), encoded by SYM_RS08950. MetaNetX MNXR3645.
- GTP + H2O -> Formamidopyrimidine nucleoside triphosphate in the cytosol. GTP 7, 8-8, 9-Dihydrolase (EC 3.5.4.16), encoded by SYM_RS09950. MetaNetX MNXR2834.
- Formamidopyrimidine nucleoside triphosphate + H2O -> 2,5-Diaminopyrimidine nucleoside triphosphate + Formate + H+ in the cytosol. Formamidopyrimidine Nucleoside Triphosphate 7, 8-8, 9-Dihydrolase (EC 3.5.4.16), encoded by SYM_RS09950. MetaNetX MNXR85297.
- 2,5-Diaminopyrimidine nucleoside triphosphate -> 2,5-Diamino-6-(5-triphosphoryl-3,4-trihydroxy-2-oxopentyl)- amino-4-oxopyrimidine in the cytosol. GTP 7, 8-8, 9-Dihydrolase (EC 3.5.4.16), encoded by SYM_RS09950. MetaNetX MNXR74388.
- 7,8-dihydroneopterin 3-triphosphate(4-) + H2O -> 2,5-Diamino-6-(5-triphosphoryl-3,4-trihydroxy-2-oxopentyl)- amino-4-oxopyrimidine in the cytosol. 2-Amino-4-Hydroxy-6- (Erythro-1, 2, 3-Trihydroxypropyl) Dihydropteridine Triphosphate 7, 8-8, 9-Dihydrolase (EC 3.5.4.16), encoded by SYM_RS09950. MetaNetX MNXR74304.

Genes: 1157023.3.1332_22.peg, 1157023.3.1333.peg, 1157023.3.1331_21.peg, SYM_RS06850, 1157023.3.1990.peg, SYM_RS14085, 1157023.3.2015_12.peg, 1157023.3.2253_11_19.peg, 1157023.3.1130_7.peg, SYM_RS09610, 1157023.3.1129.peg, SYM_RS15230, SYM_RS14680, SYM_RS15565, 1157023.3.1131.peg, SYM_RS08950, SYM_RS12280, SYM_RS09950